One subsystem of 53346.53 (emmamglass/PATHGENN), a genome-scale metabolic model of Enterococcus mundtii: 15 reactions and 17 genes.
The model file names no subsystems; reactions are grouped by the subsystem or pathway that their identifiers have in BiGG, VMH, KEGG or MetaCyc, so a group may be only a fragment of its pathway.
Identifiers like eft:M395_05330 are KEGG genes, often of other species, which seem to stand in for this genome's matching genes.

1. Glycerophosphodiester phosphodiesterase (Glycerophosphoethanolamine), EC 3.1.4.2, 3.1.4.46
   Glycerophosphoethanolamine + H2O -> Glycerol-3-phosphate + Aminoethanol + H+  (cytosol)
   Genes: eft:M395_05330 or emu:EMQU_0708

2. 1.1.1.8-RXN, EC 1.1.1.94
   NAD + Glycerol-3-phosphate <-> NADH + H+ + Glycerone-phosphate  (cytosol)
   Genes: emu:EMQU_1949 or emu:EMQU_0647

3. Glycerol-3-Phosphate Dehydrogenase (Nad(P)+)-(Nadp), EC 1.1.1.94
   NADP + Glycerol-3-phosphate <-> NADPH + H+ + Glycerone-phosphate  (cytosol)
   Genes: emu:EMQU_1949 or emu:EMQU_0647

4. Glycerol-3-Phosphate Oxidase, EC 1.1.3.21
   O2 + Glycerol-3-phosphate -> H2O2 + Glycerone-phosphate  (cytosol)
   Genes: emu:EMQU_0358

5. CDPdiacylglycerol:sn-glycerol-3-phosphate 3-phosphatidyltransferase, EC 2.7.8.5
   Glycerol-3-phosphate + CDP-diacylglycerol <-> CMP + H+ + Phosphatidylglycerophosphate  (cytosol)
   Genes: emu:EMQU_2755

6. Phosphatidylglycerophosphate phosphohydrolase, EC 3.1.3.27
   Phosphatidylglycerophosphate + H2O <-> Phosphate + Phosphatidylglycerol  (cytosol)
   Genes: bcl:ABC3193

7. cardiolipin synthase, EC 2.7.8.-
   2 Phosphatidylglycerol <-> Glycerol + Cardiolipin  (cytosol)
   Genes: emu:EMQU_1040 or emu:EMQU_0488 or emu:EMQU_1964

8. Cdp-Diacylglycerol:Phosphatidylglycerol 3-Phosphatidyltransferase, EC 2.7.8.-
   CDP-diacylglycerol + Phosphatidylglycerol <-> Cardiolipin + CMP + H+  (cytosol)
   Genes: emu:EMQU_0369

9. CTP:sn-glycerol-3-phosphate cytidylyltransferase, EC 2.7.7.39
   CTP + Glycerol-3-phosphate -> PPi + CDPglycerol  (cytosol)

10. Ethanolamine Ammonia-Lyase (Acetaldehyde-Forming), EC 4.3.1.7
   Aminoethanol -> NH3 + Acetaldehyde  (cytosol)
   Genes: emu:EMQU_2210 or emu:EMQU_2208 or emu:EMQU_2209

11. Phosphatidylethanolamine phosphatidohydrolase, EC 3.1.4.4
   Phosphatidylethanolamine + H2O <-> H+ + Aminoethanol + 1,2-diacyl-sn-glycerol 3-phosphate  (cytosol)
   Genes: dwd:DSCW_55880

12. CTP:phosphatidate cytidyltransferase, EC 2.7.7.41
   CTP + 1,2-diacyl-sn-glycerol 3-phosphate <-> CDP-diacylglycerol + PPi  (cytosol)
   Genes: emu:EMQU_1681

13. Phosphatidylcholine phosphatidohydrolase, EC 3.1.4.4
   Lecithin + H2O <-> H+ + Choline + 1,2-diacyl-sn-glycerol 3-phosphate  (cytosol)
   Genes: dwd:DSCW_55880

14. Sn-Glycero-3-Phosphocholine Glycerophosphohydrolase, EC 3.1.4.2, 3.1.4.46
   Glycerophosphocholine + H2O -> Choline + H+ + Glycerol-3-phosphate  (cytosol)
   Genes: eft:M395_05330 or emu:EMQU_0708

15. Phsophatidyl-L-serine carboxy-lyase, EC 4.1.1.65
   ps_BS + H+ <-> CO2 + Phosphatidylethanolamine  (cytosol)
   Genes: tth:TT_C0815

Subsystem: Glycerophospholipid metabolism